AGORA2 Escherichia coli PA40: Histidine metabolism
Organism: Escherichia coli PA40
13 reactions and 10 genes.

1. ATP phosphoribosyltransferase, EC 2.4.2.17
   ATP + 5-Phospho-alpha-D-ribose 1-diphosphate => Diphosphate + 1-(5-Phosphoribosyl)-ATP  (cytosol)
   Genes: 1005508.3.3105_1.peg
   MetaNetX MNXR68424

2. phosphoribosyl-ATP pyrophosphatase, EC 3.6.1.31
   H2O + 1-(5-Phosphoribosyl)-ATP => H+ + Diphosphate + 1-(5-Phosphoribosyl)-AMP  (cytosol)
   Genes: 1005508.3.3112_5_4.peg
   MetaNetX MNXR4426

3. phosphoribosyl-AMP cyclohydrolase, EC 3.5.4.19
   H2O + 1-(5-Phosphoribosyl)-AMP => 1-(5-Phosphoribosyl)-5-[(5-phosphoribosylamino)methylideneamino]imidazole-4-carboxamide  (cytosol)
   Genes: 1005508.3.3112_5_4.peg
   MetaNetX MNXR4424

4. 1-(5-phosphoribosyl)-5-[(5-phosphoribosylamino)methylideneamino)imidazole-4-carboxamide isomerase, EC 5.3.1.16
   1-(5-Phosphoribosyl)-5-[(5-phosphoribosylamino)methylideneamino]imidazole-4-carboxamide <=> 5-[(5-phospho-1-deoxyribulos-1-ylamino)methylideneamino]-1-(5-phosphoribosyl)imidazole-4-carboxamide  (cytosol)
   Genes: 1005508.3.3110_6.peg
   MetaNetX MNXR4439

5. Imidazole-glycerol-3-phosphate synthase, EC 2.4.2.-
   L-glutamine + 5-[(5-phospho-1-deoxyribulos-1-ylamino)methylideneamino]-1-(5-phosphoribosyl)imidazole-4-carboxamide => 5-Amino-1-(5-Phospho-D-ribosyl)imidazole-4-carboxamide + D-erythro-1-(Imidazol-4-yl)glycerol 3-phosphate + L-glutamate + H+  (cytosol)
   Genes: 1005508.3.3109_7.peg
   MetaNetX MNXR31741

6. imidazoleglycerol-phosphate dehydratase, EC 4.2.1.19
   D-erythro-1-(Imidazol-4-yl)glycerol 3-phosphate => H2O + 3-(Imidazol-4-yl)-2-oxopropyl phosphate  (cytosol)
   Genes: 1005508.3.3108_11_8.peg
   MetaNetX MNXR3090

7. Histidinol-phosphate aminotransferase (EC 2.6.1.9)
   2-Oxoglutarate + L-Histidinol phosphate <=> L-glutamate + 3-(Imidazol-4-yl)-2-oxopropyl phosphate  (cytosol)
   Genes: 1005508.3.3107_9.peg
   MetaNetX MNXR31722

8. histidinol-phosphatase, EC 3.1.3.15
   H2O + L-Histidinol phosphate => L-Histidinol + phosphate  (cytosol)
   Genes: 1005508.3.3108_11_8.peg
   MetaNetX MNXR2969

9. histidinol dehydrogenase, EC 1.1.1.23
   H2O + L-Histidinol + 2 NAD+ => 3 H+ + L-histidine + 2 NADH  (cytosol)
   Genes: 1005508.3.3106_15.peg
   MetaNetX MNXR2968

10. Histidase, EC 4.3.1.3
   L-histidine => Ammonium + Urocanate  (cytosol)
   Genes: BE99_RS29685
   MetaNetX MNXR83116

11. L-histidinol:NAD+ oxidoreductase
   L-Histidinol + NAD+ <=> H+ + L-Histidinal + NADH  (cytosol)
   Genes: BE99_RS11565
   MetaNetX MNXR58251

12. L-histidinal:NAD+ oxidoreductase
   H2O + L-Histidinal + NAD+ => 2 H+ + L-histidine + NADH  (cytosol)
   Genes: BE99_RS11565
   MetaNetX MNXR59227

13. iad[c] amidohydrolase, EC 3.5.1.4
   H2O + Indole-3-acetamide => indole-3-acetate + Ammonium  (cytosol)
   Genes: BE99_RS23075
   MetaNetX MNXR81679

Genes: 1005508.3.3105_1.peg, BE99_RS29685, 1005508.3.3106_15.peg, BE99_RS11565, 1005508.3.3108_11_8.peg, 1005508.3.3107_9.peg, 1005508.3.3109_7.peg, BE99_RS23075, 1005508.3.3112_5_4.peg, 1005508.3.3110_6.peg